Nucleotide Salvage Pathway in Escherichia coli str. K-12 substr. MG1655
Subsystem of model (coltonlloyd/OptAux), a genome-scale metabolic model of Escherichia coli str. K-12 substr. MG1655. It holds 140 reactions and 78 genes.

reaction | equation | compartment | EC | gene rule | PMID
2',3'-cyclic-nucleotide phosphodiesterase (UMP) (periplasm) | H2O + 2',3'-Cyclic UMP -> 3'-UMP + H+ | periplasm | 3.1.4.16 | cpdB [b4213] | -
3'-nucleotidase (UMP) (periplasm) | H2O + 3'-UMP -> Phosphate + Uridine | periplasm | 3.1.3.6 | cpdB [b4213] | -
2',3'-cyclic-nucleotide phosphodiesterase (CMP) (periplasm) | H2O + 2',3'-Cyclic CMP -> 3'-cmp + H+ | periplasm | 3.1.4.16 | cpdB [b4213] | -
3'-nucleotidase (CMP) (periplasm) | H2O + 3'-cmp -> Phosphate + Cytidine | periplasm | 3.1.3.6 | cpdB [b4213] | -
2',3'-cyclic-nucleotide phosphodiesterase (AMP) (periplasm) | H2O + 2',3'-Cyclic AMP -> 3'-AMP + H+ | periplasm | 3.1.4.16 | cpdB [b4213] | -
3'-nucleotidase (AMP) (periplasm) | H2O + 3'-AMP -> Phosphate + Adenosine | periplasm | 3.1.3.6 | cpdB [b4213] | -
2',3'-cyclic-nucleotide phosphodiesterase (GMP) (periplasm) | 2',3'-Cyclic GMP + H2O -> 3'-GMP + H+ | periplasm | 3.1.4.16 | cpdB [b4213] | -
3'-nucleotidase (GMP) (periplasm) | H2O + 3'-GMP -> Phosphate + Guanosine | periplasm | 3.1.3.6 | cpdB [b4213] | -
Adenylate kinase | AMP + ATP <-> 2 ADP | cytosol | 2.7.4.3 | adk [b0474] | -
Adentylate kinase (GTP) | GTP + AMP <-> GDP + ADP | cytosol | 2.7.4.10, 2.7.4.4 | adk [b0474] | -
Adenylate cyclase | ATP -> Diphosphate + CAMP | cytosol | 4.6.1.1 | cyaA [b3806] | -
3',5'-cyclic-nucleotide phosphodiesterase | H2O + CAMP -> H+ + AMP | cytosol | 3.1.4.17, 3.1.4.53 | dosP [b1489] | -
ADPribose diphosphatase | ADPribose + H2O -> Alpha-D-Ribose 5-phosphate + 2 H+ + AMP | cytosol | 3.6.1.13 | nudE [b3397] or nudF [b3034] | -
AMP nucleosidase | H2O + AMP -> Alpha-D-Ribose 5-phosphate + Adenine | cytosol | 3.2.2.4 | amn [b1982] | -
Adenine deaminase | H+ + H2O + Adenine -> Hypoxanthine + Ammonium | cytosol | 3.5.4.2 | adeD [b3665] | -
Hypoxanthine dehydrogenase | H2O + Hypoxanthine + NAD+ -> Xanthine + H+ + NADH | cytosol | 1.17.1.4 | xdhA [b2866] and xdhB [b2867] and xdhC [b2868] | -
Purine-nucleoside phosphorylase (Xanthosine) | Phosphate + Xanthosine <-> Alpha-D-Ribose 1-phosphate + Xanthine | cytosol | 2.4.2.-, 2.4.2.1 | xapA [b2407] | -
Purine-nucleoside phosphorylase (Adenosine) | Adenosine + Phosphate <-> Adenine + Alpha-D-Ribose 1-phosphate | cytosol | 2.4.2.1 | deoD [b4384] | -
Adenine phosphoribosyltransferase | Adenine + 5-Phospho-alpha-D-ribose 1-diphosphate -> Diphosphate + AMP | cytosol | 2.4.2.7, 2.4.2.8 | apt [b0469] | -
Purine-nucleoside phosphorylase (Deoxyadenosine) | Deoxyadenosine + Phosphate <-> 2-Deoxy-D-ribose 1-phosphate + Adenine | cytosol | 2.4.2.1 | deoD [b4384] | -
Deoxyuridine phosphorylase | Phosphate + Deoxyuridine <-> Uracil + 2-Deoxy-D-ribose 1-phosphate | cytosol | 2.4.2.1, 2.4.2.2, 2.4.2.3 | deoA [b4382] or deoD [b4384] | -
Purine-nucleoside phosphorylase (Deoxyguanosine) | Deoxyguanosine + Phosphate <-> 2-Deoxy-D-ribose 1-phosphate + Guanine | cytosol | 2.4.2.1, 2.4.2.4 | xapA [b2407] or deoD [b4384] | -
Purine-nucleoside phosphorylase (Deoxyinosine) | Deoxyinosine + Phosphate <-> 2-Deoxy-D-ribose 1-phosphate + Hypoxanthine | cytosol | 2.4.2.1, 2.4.2.4 | xapA [b2407] or deoD [b4384] | -
Thymidine phosphorylase | Phosphate + Thymidine <-> 2-Deoxy-D-ribose 1-phosphate + Thymine | cytosol | 2.4.2.2, 2.4.2.4 | deoA [b4382] | -
Hypoxanthine phosphoribosyltransferase (Hypoxanthine) | Hypoxanthine + 5-Phospho-alpha-D-ribose 1-diphosphate -> Diphosphate + IMP | cytosol | 2.4.2.8 | gpt [b0238] or hpt [b0125] | -
5'-nucleotidase (IMP) | H2O + IMP -> Phosphate + Inosine | cytosol | 3.1.3.5, 3.1.3.99 | umpG [b2744] | -
Inosine hydrolase | H2O + Inosine -> Hypoxanthine + D-Ribose | cytosol | 3.2.2.1, 3.2.2.2, 3.2.2.8 | rihC [b0030] | -
Purine-nucleoside phosphorylase (Inosine) | Phosphate + Inosine <-> Hypoxanthine + Alpha-D-Ribose 1-phosphate | cytosol | 2.4.2.1, 2.4.2.15 | xapA [b2407] or deoD [b4384] | -
Purine-nucleoside phosphorylase (Guanosine) | Phosphate + Guanosine <-> Guanine + Alpha-D-Ribose 1-phosphate | cytosol | 2.4.2.1, 2.4.2.15 | xapA [b2407] or deoD [b4384] | -
Guanine deaminase | Guanine + H2O + H+ -> Ammonium + Xanthine | cytosol | 3.5.4.3 | guaD [b2883] | -
Xanthine dehydrogenase | H2O + Xanthine + NAD+ -> Urate + H+ + NADH | cytosol | 1.17.1.4 | xdhA [b2866] and xdhB [b2867] and xdhC [b2868] | -
Xanthine phosphoribosyltransferase | Xanthine + 5-Phospho-alpha-D-ribose 1-diphosphate -> Xanthosine 5'-phosphate + Diphosphate | cytosol | 2.4.2.22, 2.4.2.8 | gpt [b0238] | -
5'-nucleotidase (XMP) | Xanthosine 5'-phosphate + H2O -> Phosphate + Xanthosine | cytosol | 3.1.3.5 | umpG [b2744] | -
Xanthosine hydrolase | H2O + Xanthosine -> D-Ribose + Xanthine | cytosol | 3.2.2.1 | rihC [b0030] | -
Guanine phosphoribosyltransferase | Guanine + 5-Phospho-alpha-D-ribose 1-diphosphate -> GMP + Diphosphate | cytosol | 2.4.2.22, 2.4.2.7, 2.4.2.8 | gpt [b0238] or hpt [b0125] | -
Guanylate kinase (GMP:ATP) | GMP + ATP <-> GDP + ADP | cytosol | 2.7.4.8 | gmk [b3648] | -
5'-nucleotidase (GMP) | H2O + GMP -> Phosphate + Guanosine | cytosol | 3.1.3.5 | umpG [b2744] | -
Guanosine kinase | ATP + Guanosine -> GMP + H+ + ADP | cytosol | 2.7.1.73 | gsk [b0477] | -
Pyrimidine-nucleoside phosphorylase (uracil) | Phosphate + Uridine <-> Uracil + Alpha-D-Ribose 1-phosphate | cytosol | 2.4.2.2, 2.4.2.3 | udp [b3831] | -
Dihydrouracil dehydrogenase (NAD) | NAD+ + 5,6-dihydrouracil <-> Uracil + NADH + H+ | cytosol | 1.3.1.1 | preA [b2147] and preT [b2146] | -
Pyrimidine oxygenase | O2 + Uracil + H+ + NADH -> Ureidoacrylate peracid + NAD+ | cytosol | - | rutA [b1012] and rutF [b1007] | -
Peroxyureidoacrylate hydrolase | H2O + Ureidoacrylate peracid -> Peroxyaminoacrylate + H+ + Carbamate | cytosol | 3.5.1.110 | rutB [b1011] | -
Carbamate deaminase | 2 H+ + Carbamate -> CO2 + Ammonium | cytosol | 3.5.1.110, 4.2.1.104 | none (spontaneous) | -
Peroxyaminoacrylate reductase | NADH + Peroxyaminoacrylate -> 3-Aminoacrylate + H2O + NAD+ | cytosol | - | rutC [b1010] | -
3-aminoacrylate hydrolase | 3-Aminoacrylate + H2O + H+ -> Malonate semialdehyde + Ammonium | cytosol | 3.5.1.- | rutD [b1009] | -
Malonic semialdehyde reductase | NADPH + H+ + Malonate semialdehyde -> 3-Hydroxypropanoate + NADP+ | cytosol | 1.1.1.-, 1.1.1.298 | rutE [b1008] or ydfG [b1539] | -
Uracil phosphoribosyltransferase | Uracil + 5-Phospho-alpha-D-ribose 1-diphosphate -> Diphosphate + UMP | cytosol | 2.4.2.9 | upp [b2498] | -
5'-nucleotidase (UMP) | H2O + UMP -> Uridine + Phosphate | cytosol | 3.1.3.5 | umpG [b2744] or yjjG [b4374] | -
Uridine kinase (GTP:Uridine) | GTP + Uridine -> GDP + H+ + UMP | cytosol | 2.7.1.48 | udk [b2066] | -
UMP kinase | UMP + ATP <-> UDP + ADP | cytosol | 2.7.4.14, 2.7.4.22, 2.7.4.4 | cmk [b0910] or pyrH [b0171] | -
Insosine kinase | ATP + Inosine -> IMP + H+ + ADP | cytosol | 2.7.1.73 | gsk [b0477] | -
Ap4A synthetase | H+ + 2 ATP -> P1,P4-Bis(5'-adenosyl) tetraphosphate + Diphosphate | cytosol | 2.7.7 | lysU [b4129] | -
Ap4A hydrolase | H2O + P1,P4-Bis(5'-adenosyl) tetraphosphate -> 2 H+ + 2 ADP | cytosol | 3.6.1.41 | apaH [b0049] | -
Ap5A hydrolase | H2O + P1,P5-Bis(5'-adenosyl) pentaphosphate -> ATP + ADP + 2 H+ | cytosol | 3.6.1.61 | apaH [b0049] | -
ATP amine hydrolysis (spontaneous) | H2O + ATP + H+ -> Ammonium + ITP | cytosol | 3.5.4.17, 3.5.4.18 | none (spontaneous) | -
Adentylate kinase (ITP) | ITP + AMP <-> IDP + ADP | cytosol | - | adk [b0474] | -
Nucleoside-triphosphatase (ITP) | H2O + ITP -> Phosphate + H+ + IDP | cytosol | 3.6.1, 3.6.1.5 | rsgA [b4161] or yjjX [b4394] | -
Nucleoside triphosphate pyrophosphorylase (itp) | H2O + ITP -> Diphosphate + H+ + IMP | cytosol | 3.6.1.-, 3.6.1.8, 3.6.1.9 | rdgB [b2954] | -
CMP nucleosidase | H2O + CMP -> Cytosine + Alpha-D-Ribose 5-phosphate | cytosol | 3.2.2.10 | - | -
Cytosine deaminase | H2O + Cytosine + H+ -> Uracil + Ammonium | cytosol | 3.5.4.1 | codA [b0337] | -
Cytidylate kinase (CMP) | ATP + CMP <-> CDP + ADP | cytosol | 2.7.4.14, 2.7.4.25 | cmk [b0910] | -
Nucleoside-diphosphate kinase (ATP:CDP) | CDP + ATP <-> CTP + ADP | cytosol | 2.7.4.6 | ndk [b2518] or adk [b0474] | -
Nucleoside-triphosphatase (CTP) | CTP + H2O -> CDP + Phosphate + H+ | cytosol | 3.6.1.15, 3.6.1.5 | rsgA [b4161] | -
Ribonucleoside-diphosphate reductase (CDP) | CDP + Reduced thioredoxin -> H2O + Oxidized thioredoxin + DCDP | cytosol | 1.17.4.1 | ((nrdA [b2234] and nrdB [b2235]) and trxA [b3781]) or ((nrdA [b2234] and nrdB [b2235]) and trxC [b2582]) | -
Cytidylate kinase (dCMP) | DCMP + ATP <-> ADP + DCDP | cytosol | 2.7.4.13, 2.7.4.14, 2.7.4.25 | cmk [b0910] | -
Nucleoside-diphosphate kinase (ATP:dCDP) | ATP + DCDP <-> DCTP + ADP | cytosol | 2.7.4.6 | adk [b0474] or ndk [b2518] | -
DCTP deaminase | H2O + DCTP + H+ -> Ammonium + DUTP | cytosol | 3.5.4.13 | dcd [b2065] | -
DUTP diphosphatase | H2O + DUTP -> Diphosphate + DUMP + H+ | cytosol | 3.6.1.-, 3.6.1.23, 3.6.1.9 | dut [b3640] or nudI [b2251] | -
5'-nucleotidase (dUMP) | H2O + DUMP -> Phosphate + Deoxyuridine | cytosol | 3.1.3.5, 3.1.3.89 | yfbR [b2291] or umpG [b2744] or yjjG [b4374] | -
Deoxyuridine kinase (ATP:Deoxyuridine) | ATP + Deoxyuridine -> DUMP + H+ + ADP | cytosol | 2.7.1.145, 2.7.1.21 | tdk [b1238] | -
Thymidylate synthase | DUMP + 5,10-Methylenetetrahydrofolate -> DTMP + 7,8-Dihydrofolate | cytosol | 2.1.1.45 | thyA [b2827] | -
DTMP kinase | DTMP + ATP <-> DTDP + ADP | cytosol | 2.7.4.12, 2.7.4.13, 2.7.4.9 | tmk [b1098] | -
Nucleoside-diphosphate kinase (ATP:dTDP) | DTDP + ATP <-> DTTP + ADP | cytosol | 2.7.4.6 | adk [b0474] or ndk [b2518] | -
Nucleoside triphosphate pyrophosphorylase (dttp) | DTTP + H2O -> Diphosphate + DTMP + H+ | cytosol | 3.6.1.19, 3.6.1.9 | mazG [b2781] or nudI [b2251] | -
5'-nucleotidase (dTMP) | DTMP + H2O -> Phosphate + Thymidine | cytosol | 3.1.3.35, 3.1.3.5, 3.1.3.89 | yfbR [b2291] or umpG [b2744] or yjjG [b4374] | -
Thymidine kinase (ATP:thymidine) | Thymidine + ATP -> DTMP + H+ + ADP | cytosol | 2.7.1.145, 2.7.1.21 | tdk [b1238] | -
Nucleoside-diphosphate kinase (ATP:dUDP) | DUDP + ATP <-> DUTP + ADP | cytosol | 2.7.4.6 | ndk [b2518] or adk [b0474] | -
Nucleoside triphosphate pyrophosphorylase (dctp) | H2O + DCTP -> DCMP + Diphosphate + H+ | cytosol | 3.6.1.12, 3.6.1.65, 3.6.1.9 | mazG [b2781] or nudI [b2251] or nudG [b1759] | -
5'-nucleotidase (dCMP) | DCMP + H2O -> Deoxycytidine + Phosphate | cytosol | 3.1.3.5, 3.1.3.89 | umpG [b2744] or yfbR [b2291] | -
Deoxycytidine deaminase | Deoxycytidine + H2O + H+ -> Deoxyuridine + Ammonium | cytosol | 3.5.4.5 | cdd [b2143] | -
Ribonucleoside-diphosphate reductase (CDP) (glutaredoxin) | CDP + Glutaredoxin (reduced) -> Glutaredoxin (oxidized) + H2O + DCDP | cytosol | - | (grxA [b0849] and (nrdE [b2675] and nrdF [b2676])) or (grxC [b3610] and (nrdE [b2675] and nrdF [b2676])) or (grxD [b1654] and (nrdE [b2675] and nrdF [b2676])) or (grxB [b1064] and (nrdE [b2675] and nrdF [b2676])) | -
Nucleoside triphosphate pyrophosphorylase (ctp) | CTP + H2O -> Diphosphate + H+ + CMP | cytosol | 3.6.1.65, 3.6.1.8, 3.6.1.9 | nudG [b1759] or mazG [b2781] | -
Ribonucleoside-triphosphate reductase (CTP) (flavodoxin) | 2 Flavodoxin reduced + 2 H+ + CTP -> H2O + 2 Flavodoxin semi oxidized + DCTP | cytosol | - | (fldA [b0684] and fpr [b3924] and nrdD [b4238] and nrdG [b4237]) or (fldB [b2895] and fpr [b3924] and nrdD [b4238] and nrdG [b4237]) or (fldA [b0684] and nrdD [b4238]) or (fldB [b2895] and nrdD [b4238]) | -
Gp4G hydrolase | P1,P4-Bis(5'-guanosyl) tetraphosphate + H2O -> 2 GDP + 2 H+ | cytosol | - | apaH [b0049] | -
GTP amine hydrolysis (spontaneous) | H2O + GTP + H+ -> Ammonium + XTP | cytosol | - | none (spontaneous) | -
Nucleoside-triphosphatase (XTP) | H2O + XTP -> Phosphate + H+ + XDP | cytosol | 3.6.1 | yjjX [b4394] | -
Nucleoside triphosphate pyrophosphorylase (xtp) | H2O + XTP -> Xanthosine 5'-phosphate + Diphosphate + H+ | cytosol | 3.6.1.-, 3.6.1.66 | rdgB [b2954] | -
Guanylate cyclase | GTP -> Diphosphate + 3',5'-Cyclic GMP | cytosol | 4.6.1.1, 4.6.1.2 | - | -
3',5'-cyclic-nucleotide phosphodiesterase | H2O + 3',5'-Cyclic GMP -> GMP + H+ | cytosol | 3.1.4.17, 3.1.4.35 | dosP [b1489] | -
Nucleoside-diphosphate kinase (ATP:GDP) | GDP + ATP <-> GTP + ADP | cytosol | 2.7.4.6 | adk [b0474] or ndk [b2518] | -
Nucleoside-diphosphate kinase (ATP:UDP) | UDP + ATP <-> UTP + ADP | cytosol | 2.7.4.6 | adk [b0474] or ndk [b2518] | -
Nucleoside triphosphate pyrophosphorylase (utp) | UTP + H2O -> UMP + Diphosphate + H+ | cytosol | 3.6.1.8, 3.6.1.9 | mazG [b2781] | -
Ribonucleoside-triphosphate reductase (UTP) (flavodoxin) | UTP + 2 Flavodoxin reduced + 2 H+ -> 2 Flavodoxin semi oxidized + H2O + DUTP | cytosol | - | (fldA [b0684] and fpr [b3924] and nrdD [b4238] and nrdG [b4237]) or (fldB [b2895] and fpr [b3924] and nrdD [b4238] and nrdG [b4237]) or (fldA [b0684] and nrdD [b4238]) or (fldB [b2895] and nrdD [b4238]) | -
Nicotinate-nucleotide adenylyltransferase | Nicotinate D-ribonucleotide + H+ + ATP <-> Deamino-NAD+ + Diphosphate | cytosol | 2.7.7.1, 2.7.7.18 | nadD [b0639] | -
5'-nucleotidase (XMP) | H2O + Xanthosine 5'-phosphate -> Phosphate + Xanthosine | periplasm | 3.1.3.5 | ushA [b0480] or aphA [b4055] | -
5'-nucleotidase (IMP) | H2O + IMP -> Phosphate + Inosine | periplasm | 3.1.3.5, 3.1.3.99 | ushA [b0480] or aphA [b4055] | -
5'-nucleotidase (dIMP) (periplasm) | DIMP + H2O -> Phosphate + Deoxyinosine | periplasm | - | ushA [b0480] or aphA [b4055] | -
5'-nucleotidase (dUMP) | H2O + DUMP -> Phosphate + Deoxyuridine | periplasm | 3.1.3.5, 3.1.3.89 | ushA [b0480] or aphA [b4055] | -
5'-nucleotidase (UMP) | H2O + UMP -> Phosphate + Uridine | periplasm | 3.1.3.5 | ushA [b0480] or aphA [b4055] | -
5'-nucleotidase (dCMP) | H2O + DCMP -> Phosphate + Deoxycytidine | periplasm | 3.1.3.5, 3.1.3.89 | ushA [b0480] or aphA [b4055] | -
5'-nucleotidase (CMP) | H2O + CMP -> Cytidine + Phosphate | cytosol | 3.1.3.5, 3.1.3.91 | umpG [b2744] | -
Cytidine deaminase | Cytidine + H2O + H+ -> Uridine + Ammonium | cytosol | 3.5.4.5 | cdd [b2143] | -
Cytidine kinase (GTP) | Cytidine + GTP -> GDP + H+ + CMP | cytosol | 2.7.1.213, 2.7.1.48 | udk [b2066] | -
5'-nucleotidase (CMP) | H2O + CMP -> Phosphate + Cytidine | periplasm | 3.1.3.5, 3.1.3.91 | ushA [b0480] or aphA [b4055] | -
5'-nucleotidase (dTMP) | DTMP + H2O -> Phosphate + Thymidine | periplasm | 3.1.3.35, 3.1.3.5, 3.1.3.89 | ushA [b0480] or aphA [b4055] | -
5'-nucleotidase (dAMP) | H2O + DAMP -> Phosphate + Deoxyadenosine | periplasm | 3.1.3.5, 3.1.3.89 | ushA [b0480] or aphA [b4055] | -
5'-nucleotidase (AMP) | H2O + AMP -> Phosphate + Adenosine | cytosol | 3.1.3.5 | umpG [b2744] | -
Adenosine deaminase | H2O + Adenosine + H+ -> Ammonium + Inosine | cytosol | 3.5.4.4 | add [b1623] | -
Adenosine kinase | ATP + Adenosine -> AMP + ADP + H+ | cytosol | 2.7.1.20, 2.7.1.74 | adk [b0474] | -
5'-nucleotidase (AMP) | H2O + AMP -> Phosphate + Adenosine | periplasm | 3.1.3.5 | ushA [b0480] or aphA [b4055] | -
5'-nucleotidase (dGMP) | H2O + DGMP -> Phosphate + Deoxyguanosine | periplasm | 3.1.3.5, 3.1.3.89 | ushA [b0480] or aphA [b4055] | -
5'-nucleotidase (GMP) | H2O + GMP -> Phosphate + Guanosine | periplasm | 3.1.3.5 | ushA [b0480] or aphA [b4055] | -
Nucleoside-triphosphatase (ATP) | H2O + ATP -> Phosphate + H+ + ADP | cytosol | 3.6.1.15, 3.6.1.3, 3.6.1.5 | hscC [b0650] or rsgA [b4161] | -
Nucleoside-triphosphatase (GTP) | H2O + GTP -> GDP + Phosphate + H+ | cytosol | 3.6.1.15, 3.6.1.5, 3.6.5.1 | rsgA [b4161] | -
Nucleoside-triphosphatase (GTP) (periplasm) | H2O + GTP -> Phosphate + GDP + H+ | periplasm | 3.6.1.15, 3.6.1.5, 3.6.5.1 | appA [b0980] | -
Nucleoside triphosphate pyrophosphorylase (gtp) | H2O + GTP -> Diphosphate + H+ + GMP | cytosol | 3.6.1.-, 3.6.1.8, 3.6.1.9 | mutT [b0099] or mazG [b2781] | -
Nucleoside triphosphate pyrophosphorylase (atp) | H2O + ATP -> Diphosphate + H+ + AMP | cytosol | 3.6.1.8, 3.6.1.9 | mazG [b2781] | -
Nucleoside triphosphate tripolyhydrolase | H2O + GTP -> Inorganic triphosphate + Guanosine | cytosol | - | dgt [b0160] | -
Ribonucleoside-diphosphate reductase (ADP) | Reduced thioredoxin + ADP -> DADP + Oxidized thioredoxin + H2O | cytosol | 1.17.4.1 | ((nrdA [b2234] and nrdB [b2235]) and trxC [b2582]) or ((nrdA [b2234] and nrdB [b2235]) and trxA [b3781]) | -
Deoxyadenylate kinase | DAMP + ATP <-> DADP + ADP | cytosol | 2.7.4.11, 2.7.4.13, 2.7.4.3 | adk [b0474] | -
Nucleoside-diphosphate kinase (ATP:dADP) | ATP + DADP <-> DATP + ADP | cytosol | 2.7.4.6 | adk [b0474] or ndk [b2518] | -
DATP amine hydrolysis (spontaneous) | DATP + H2O + H+ -> DITP + Ammonium | cytosol | - | none (spontaneous) | -
Nucleoside-triphosphatase (dITP) | H2O + DITP -> DIDP + Phosphate + H+ | cytosol | - | yjjX [b4394] | -
Nucleoside triphosphate pyrophosphorylase (ditp) | DITP + H2O -> Diphosphate + DIMP + H+ | cytosol | 3.6.1.-, 3.6.1.66 | rdgB [b2954] | -
5'-nucleotidase (dIMP) | DIMP + H2O -> Deoxyinosine + Phosphate | cytosol | - | yfbR [b2291] or umpG [b2744] | -
Nucleoside triphosphate pyrophosphorylase (datp) | DATP + H2O -> DAMP + Diphosphate + H+ | cytosol | 3.6.1.19, 3.6.1.9 | mazG [b2781] or nudB [b1865] | -
5'-nucleotidase (dAMP) | DAMP + H2O -> Deoxyadenosine + Phosphate | cytosol | 3.1.3.5, 3.1.3.89 | yfbR [b2291] or umpG [b2744] | -
Deoxyadenosine deaminase | Deoxyadenosine + H+ + H2O -> Deoxyinosine + Ammonium | cytosol | 3.5.4.4 | add [b1623] | -
Ribonucleoside-diphosphate reductase (ADP) (glutaredoxin) | ADP + Glutaredoxin (reduced) -> Glutaredoxin (oxidized) + H2O + DADP | cytosol | - | (grxB [b1064] and (nrdE [b2675] and nrdF [b2676])) or (grxC [b3610] and (nrdE [b2675] and nrdF [b2676])) or (grxD [b1654] and (nrdE [b2675] and nrdF [b2676])) or (grxA [b0849] and (nrdE [b2675] and nrdF [b2676])) | -
Ribonucleoside-diphosphate reductase (GDP) | GDP + Reduced thioredoxin -> Oxidized thioredoxin + DGDP + H2O | cytosol | 1.17.4.1 | ((nrdA [b2234] and nrdB [b2235]) and trxA [b3781]) or ((nrdA [b2234] and nrdB [b2235]) and trxC [b2582]) | -
Deoxyguanylate kinase (dGMP:ATP) | DGMP + ATP <-> DGDP + ADP | cytosol | 2.7.4.12, 2.7.4.13, 2.7.4.8 | gmk [b3648] | -
Nucleoside-diphosphate kinase (ATP:dGDP) | DGDP + ATP <-> DGTP + ADP | cytosol | 2.7.4.6 | adk [b0474] or ndk [b2518] | -
Nucleoside triphosphate pyrophosphorylase (dgtp) | H2O + DGTP -> Diphosphate + DGMP + H+ | cytosol | 3.6.1.-, 3.6.1.19, 3.6.1.9 | mutT [b0099] or mazG [b2781] | -
5'-nucleotidase (dGMP) | H2O + DGMP -> Deoxyguanosine + Phosphate | cytosol | 3.1.3.5, 3.1.3.89 | yfbR [b2291] or umpG [b2744] | -
Nucleoside triphosphate tripolyhydrolase | H2O + DGTP -> Deoxyguanosine + Inorganic triphosphate | cytosol | 3.1.5.1 | dgt [b0160] | -
Ribonucleoside-diphosphate reductase (GDP) (glutaredoxin) | GDP + Glutaredoxin (reduced) -> Glutaredoxin (oxidized) + H2O + DGDP | cytosol | - | (grxA [b0849] and (nrdE [b2675] and nrdF [b2676])) or (grxC [b3610] and (nrdE [b2675] and nrdF [b2676])) or (grxB [b1064] and (nrdE [b2675] and nrdF [b2676])) or (grxD [b1654] and (nrdE [b2675] and nrdF [b2676])) | -
Ribonucleoside-diphosphate reductase (UDP) | UDP + Reduced thioredoxin -> DUDP + Oxidized thioredoxin + H2O | cytosol | 1.17.4.1 | ((nrdA [b2234] and nrdB [b2235]) and trxA [b3781]) or ((nrdA [b2234] and nrdB [b2235]) and trxC [b2582]) | -
Ribonucleoside-diphosphate reductase (UDP) (glutaredoxin) | UDP + Glutaredoxin (reduced) -> Glutaredoxin (oxidized) + H2O + DUDP | cytosol | - | (grxA [b0849] and (nrdE [b2675] and nrdF [b2676])) or (grxB [b1064] and (nrdE [b2675] and nrdF [b2676])) or (grxC [b3610] and (nrdE [b2675] and nrdF [b2676])) or (grxD [b1654] and (nrdE [b2675] and nrdF [b2676])) | -
Ribonucleoside-triphosphate reductase (ATP) (flavodoxin) | ATP + 2 Flavodoxin reduced + 2 H+ -> H2O + DATP + 2 Flavodoxin semi oxidized | cytosol | - | (fldA [b0684] and fpr [b3924] and nrdD [b4238] and nrdG [b4237]) or (fldB [b2895] and fpr [b3924] and nrdD [b4238] and nrdG [b4237]) or (fldA [b0684] and nrdD [b4238]) or (fldB [b2895] and nrdD [b4238]) | -
Ribonucleoside-triphosphate reductase (GTP) (flavodoxin) | 2 Flavodoxin reduced + GTP + 2 H+ -> H2O + 2 Flavodoxin semi oxidized + DGTP | cytosol | - | (fldA [b0684] and fpr [b3924] and nrdD [b4238] and nrdG [b4237]) or (fldB [b2895] and fpr [b3924] and nrdD [b4238] and nrdG [b4237]) or (fldA [b0684] and nrdD [b4238]) or (fldB [b2895] and nrdD [b4238]) | -